iCHO3K_cho_prod_generic_unblocked (LewisLabUCSD/iCHO3K), a genome-scale metabolic model of an organism or community that the file does not name: subsystems with one or two reactions
The model file names no subsystems; reactions are grouped by the subsystem or pathway that their identifiers have in BiGG, VMH, KEGG or MetaCyc, so a group may be only a fragment of its pathway.

1. L-aspartate oxidase, EC 1.4.1.21
   NAD+ + l-aspartate(1-) ⇌ H+ + NADH + iminoaspartate  (cytosol)
   Genes: 100755598
Subsystem: Nicotinate and nicotinamide metabolism

1. L-threonine aldolase, EC 4.1.2.48, 4.1.2.5
   l-threonine → acetaldehyde + glycine  (cytosol)
   Genes: 100769555
Subsystem: Threonine and Lysine Metabolism

1. Spermine oxidase
   h2o + o2 + spermine c10h30n4 → beta-aminopropion aldehyde + hydrogen peroxide + spermidine  (cytosol)
   Genes: 100763379
Subsystem: SPERMINE DEGRADATION

1. ATP maintenance, EC 3.6.1.15, 3.6.1.3, 3.6.1.5
   atp c10h12n5o13p3 + h2o → adp c10h12n5o10p2 + H+ + phosphate  (cytosol)
   Genes: 100755122 or 100762593 or 100772668 or 100763065
Subsystem: Biomass and maintenance functions

1. Glycolate dehydrogenase (NADP), EC 1.1.1.79
   glyoxylate + H+ + NADPH → glycolate c2h3o3 + NADP+  (cytosol)
   Genes: 100752744
Subsystem: Glyoxylate Metabolism

1. xylitol reductase, EC 1.1.1.21, 1.1.1.307
   NADP+ + xylitol c5h12o5 → H+ + NADPH + aldehydo-d-xylose  (cytosol)
   Genes: 100751272 or 100689318
Subsystem: Xylose Metabolism

1. hydroxymethylglutaryl-CoA lyase, EC 4.1.3.4
   hydroxymethylglutaryl coa c27h39n7o20p3s → acetoacetate + acetyl-coa  (cytosol)
   Genes: 100763147
Subsystem: Terpenoid backbone biosynthesis

1. Nonaprenyl-diphosphate synthase (gyeranyl-diphosphate specific)
   7 isopentenyl diphosphate + geranyl diphosphate ⇌ 7 diphosphate + all-trans-nonaprenyl diphosphate  (cytosol)
Subsystem: Terpenoid Biosynthesis

1. 3-Galactosyl-N-Acetylglucosaminide 4-Alpha-L-Fucosyltransferase
   type ih glycolipid + gdp-l-fucose → lea glycolipid + gdp c10h12n5o11p2  (Golgi apparatus)
   Genes: 100689084 or 100689083
2. HMR 8287
   type iih glycolipid + gdp-l-fucose → lea glycolipid + gdp c10h12n5o11p2  (Golgi apparatus)
   Genes: 100689036
Subsystem: BLOOD GROUP SYNTHESIS

1. Dolichol kinase, EC 2.7.1.108
   ctp c9h12n3o14p3 + Dolichol → cdp c9h12n3o11p2 + dolichyl phosphate(2-) + H+  (cytosol)
   Genes: 100768385
Subsystem: Glycoprotein Metabolism

1. decaprenyl-diphosphate synthase, EC 2.5.1.91
   farnesyl diphosphate + 7 isopentenyl diphosphate → all trans decaprenyl diphosphate + 7 diphosphate  (cytosol)
   Genes: 100772754 and 100768592
Subsystem: Polyprenyl Metabolism

1. Beta-1, 3-Galactosyl-O-Glycosyl-Glycoprotein Beta-1, 6-N-Acetylglucosaminyltransferase
   tn antigen g + udp-n-acetyl-d-glucosamine → (galnac)1 (glcnac)1 (ser/thr)1 + udp c9h11n2o12p2  (Golgi apparatus)
   Genes: 100774815 or 100757239 or 100767124
2. HMR 7181
   (galnac)1 (glcnac)1 (ser/thr)1 + udpgalactose → (gal)1 (galnac)1 (glcnac)1 (ser/thr)1 + udp c9h11n2o12p2  (Golgi apparatus)
   Genes: 100689347
Subsystem: O-glycan metabolism

1. L-Phenylalanine,tetrahydrobiopterin:oxygen oxidoreductase (4-hydroxylating)
   o2 + l-phenylalanine + tetrahydrobiopterin → tetrahydrobiopterin-4a-carbinolamine + l-tyrosine  (cytosol)
   Genes: 100774376
Subsystem: Tyr, Phe, Trp Biosynthesis

1. Aspartate extracellular major facillitator
   l-aspartate(1-) [extracellular space] + sodium [extracellular space] → l-aspartate(1-) [cytosol] + sodium [cytosol]
   Genes: 100754504
2. Major Facilitator(MFS) TCDB:2.A.1.14.6
   sodium [extracellular space] + phosphate [extracellular space] → phosphate [cytosol] + sodium [cytosol]
   Genes: 100755850
Subsystem: Secondary transporters

1. NAD kinase, mitochondrial, EC 2.7.1.23
   atp c10h12n5o13p3 + NAD+ → adp c10h12n5o10p2 + H+ + NADP+  (mitochondrion)
   Genes: 100773611
Subsystem: NAD Biosynthesis

1. 5-Nucleotidase (dTMP), EC 3.1.3.35, 3.1.3.5, 3.1.3.89
   h2o + nmn c11h14n2o8p → phosphate + n ribosylnicotinamide c11h15n2o5  (cytosol)
2. FAD diphosphatase, EC 3.6.1.18, 3.6.1.9
   FAD + h2o → amp c10h12n5o7p + fmn c17h19n4o9p + 2 H+  (extracellular space)
   Genes: 100750518
Subsystem: Vitamin B2 metabolism

1. NADH:cob(III)alamine oxidoreductase, EC 1.16.1.3
   H+ + NADH + 2 aquacob(iii)alamin → 2 h2o + NAD+ + 2 cob ii alamin c62h88con13o14p  (cytosol)
   Genes: 100773236
Subsystem: Vitamin B12 metabolism

1. FAD diphosphatase, EC 3.6.1.18, 3.6.1.9
   FAD + h2o → amp c10h12n5o7p + fmn c17h19n4o9p + 2 H+  (cytosol)
   Genes: 100750518 or 100751104
2. acid phosphatase (FMN), EC 3.1.3.102, 3.1.3.2
   fmn c17h19n4o9p + h2o → phosphate + riboflavin c17h20n4o6  (cytosol)
   Genes: 100773599
Subsystem: Riboflavin metabolism

1. Ferroxidase, EC 1.16.3.1
   4 iron (fe2+) + 4 H+ + o2 → 4 iron (fe3+) + 2 h2o  (cytosol)
   Genes: 100753439
Subsystem: Inorganic Ion Transport and Metabolism

1. 1-alpha hydroxylation of 25-hydroxy vitamin D
   25-hydroxyvitamin d3 + H+ + NADPH + o2 → 1-alpha,25-dihydroxyvitamin d3 + h2o + NADP+  (cytosol)
   Genes: 100751280 or 100760414
2. RE2240, EC 1.14.13.126
   25-hydroxyvitamin d3 + H+ + NADPH + o2 → 24r,25-dihydroxyvitamin d3 + h2o + NADP+  (cytosol)
Subsystem: VITAMIN D METABOLISM

1. 5,6,7,8-Tetrahydrofolate:NAD+ oxidoreductase One carbon pool by folate EC:1.5.1.3
   H+ + NADH + 7,8-dihydrofolate → NAD+ + 5,6,7,8-tetrahydrofolate  (cytosol)
   Genes: 100689028
Subsystem: One carbon pool by folate

1. Trans-2-enoyl-CoA reductase (NADPH) (C8:0), EC 1.3.1.38, 1.3.1.8
   H+ + (2e)-octenoyl coenzyme a + NADPH ⇌ NADP+ + octanoyl-coa (n-c8:0coa)  (mitochondrion)
   Genes: 100767445
Subsystem: Fatty acid elongation in mitochondria

1. Fatty acid CoA ligase decanoate peroxisomal, EC 6.2.1.3
   atp c10h12n5o13p3 + CoA + decanoate (n-c10:0) ⇌ amp c10h12n5o7p + decanoyl-coa (n-c10:0coa) + diphosphate  (peroxisome)
   Genes: 100767445
Subsystem: Fatty acid biosynthesis

1. formate dehydrogenase, EC 1.2.1.2
   formate + NAD+ → co2 + NADH  (cytosol)
   Genes: 100762089
Subsystem: Methane metabolism

1. N-acetylglucosamine kinase, EC 2.7.1.59
   n-acetyl-d-glucosamine + atp c10h12n5o13p3 → n-acetyl-d-glucosamine 6-phosphate + adp c10h12n5o10p2 + H+  (cytosol)
   Genes: 100758117
Subsystem: Murein Recycling

1. phosphoacetylglucosamine mutase, EC 5.4.2.3
   n-acetyl-d-glucosamine 6-phosphate ⇌ n-acetyl-d-glucosamine 1-phosphate  (cytosol)
   Genes: 100762575
2. UDP-N-acetylglucosamine 4-epimerase, EC 5.1.3.2, 5.1.3.7
   udp-n-acetyl-d-glucosamine ⇌ udp-n-acetyl-d-galactosamine  (cytosol)
   Genes: 113830648 or 100759306
Subsystem: Aminosugars metabolism

1. alpha-N-acetylglucosaminyltransferase I, Golgi apparatus
   chondroitin sulfate/heparan sulfate linkage region (glca-(gal)2-xyl-l-ser (protein)) + udp-n-acetyl-d-glucosamine → H+ + heparan sulfate, precursor 1 + udp c9h11n2o12p2  (Golgi apparatus)
   Genes: 100751999 or 100761218
Subsystem: CHONDROITIN SYNTHESIS

1. CTP synthase (NH4), EC 6.3.4.2
   atp c10h12n5o13p3 + ammonium + Uridine 5'-triphosphate → adp c10h12n5o10p2 + ctp c9h12n3o14p3 + 2 H+ + phosphate  (cytosol)
   Genes: 100689101 or 100758964
2. Nucleoside-Triphosphate Diphosphatase
   atp c10h12n5o13p3 + h2o → amp c10h12n5o7p + H+ + diphosphate  (mitochondrion)
   Genes: 100768122
Subsystem: Nucleotide Metabolism

1. UDP-D-glucuronate decarboxylase, Golgi apparatus, EC 4.1.1.35
   H+ + udp-d-glucuronate → co2 + udp-d-xylose  (Golgi apparatus)
   Genes: 100763471
Subsystem: Nucleotide sugar metabolism

1. Diacylglycerol phosphate kinase
   atp c10h12n5o13p3 + Diacylglycerol → adp c10h12n5o10p2 + H+ + phosphatidate(2-)  (cytosol)
   Genes: 100771779
Subsystem: Cell Wall/Membrane/Envelope Metabolism

1. Lidocaine amidohydrolase, EC 3.1.1.1
   h2o + lidocaine ⇌ H+ + n,n-diethylglycine + 2,6-dimethylaniline  (extracellular space)
   Genes: 100757439 or 100759544 or 100759838 or 100761399 or 100761459 or 100761747 or 100763140 or 100763617 or 100764100 or 100764594 or 100764981 or 100765081 or 100765464 or 100765571 or 100765753 or 100766045 or 100766249 or 100766339 or 100766630 or 100769145 or 100769250 or 100769432 or 100769715 or 100769732 or 100770009 or 100770025 or 100770294 or 100770313 or 100754101
Subsystem: Drug metabolism - cytochrome P450

1. Peroxidase (multiple substrates), EC 1.11.1.21, 1.11.1.6, 1.11.1.7
   hydrogen peroxide + methanol → formaldehyde + 2 h2o  (cytosol)
   Genes: 100754867 or 100751071
Subsystem: Redox Metabolism

1. phosphopantothenate-cysteine ligase, EC 6.3.2, 6.3.2.5
   d-4'-phosphopantothenate + atp c10h12n5o13p3 + l-cysteine → n-((r)-4-phosphopantothenoyl)-l-cysteine + amp c10h12n5o7p + H+ + diphosphate  (cytosol)
   Genes: 100768962
Subsystem: CoA Biosynthesis

1. phosphoribosylaminoimidazole carboxylase, EC 4.1.1.21
   5-amino-1-(5-phospho-d-ribosyl)imidazole + co2 ⇌ 5-amino-1-(5-phospho-d-ribosyl)imidazole-4-carboxylate + H+  (cytosol)
   Genes: 100758991
Subsystem: IMP Biosynthesis

1. dihydoorotic acid dehydrogenase (quinone10)
   (s)-dihydroorotate; (s)-4,5-dihydroorotate [cytosol] + ubiquinone-10 [mitochondrion] → orotate c5h3n2o4 [cytosol] + ubiquinol-10 [mitochondrion]
   Genes: 100756632
Subsystem: Pyrimidine Biosynthesis

1. L-glutamate 5-semialdehyde dehydratase, reversible, mitochondrial
   l-glutamate 5-semialdehyde → 1-pyrroline-5-carboxylate + h2o + H+  (mitochondrion)
Subsystem: Proline Metabolism

1. selanocystathionine beta-synthase, EC 4.2.1.22
   selenohomocysteine + l-serine → h2o + selenocystathionine  (cytosol)
   Genes: 100762141
Subsystem: Selenoamino acid metabolism

1. dihydroxyacetone kinase, EC 2.7.1.29
   atp c10h12n5o13p3 + glycerone, dihydroxyacetone → adp c10h12n5o10p2 + dihydroxyacetone phosphate + H+  (cytosol)
   Genes: 100765605
Subsystem: Glycerolipid metabolism

1. Alkaline Ceramidase 1 (Acer1) Or Alkaline Ceramidase 3 (Acer3)
   dihydroceramide + h2o → r total + sphinganine c18h40no2  (endoplasmic reticulum)
   Genes: 100773997 or 100766923
2. Alkaline Ceramidase 2 (Acer2) Or Alkaline Ceramidase 3 (Acer3)
   n-acylsphingosine + h2o → r total + sphingosine  (Golgi apparatus)
   Genes: 100758912 or 100766923
Subsystem: Exchange/demand reaction